# Triacylglycerol Degradation TG(20:1(11Z)/18:0/22:0) (SMP0013639, PW014503)

Organism: Arabidopsis thaliana
Category: Metabolite Pathway / Metabolic

## Summary
In higher plants, the primary seed storage reserve is triacylglycerol rather than carbohydrates. Thus, triacylglycerol degradation is an important pathway from which plants obtain energy for growth. First, triacylglycerol lipase, an enzyme localized to the oil body (storage vacuole) membrane, catalyzes the conversion of a triglyceride into a 1,2-diglyceride. Second, the predicted enzyme diglyceride lipase (coloured orange in the image) is theorized to catalyze the conversion of a 1,2-diglyceride iinto a 2-acylglycerol. Third, a 2-acylglycerol is spontaneously converted into a 1-monoglyceride. Fourth, acylhydrolase catalyzes the conversion of a 1-monoglyceride into glycerol. Fifth, glycerol kinase catalyzes the conversion of glycerol into glycerol 3-phosphate. Sixth, glycerol-3-phosphate dehydrogenase (coloured dark green in the image), localized to the mitochondrial inner membrane, catalyzes the conversion of glycerol 3-phosphate into glycerone phosphate.

## Reactions
1. Water + TG(20:1(11Z)/18:0/22:0) => Hydrogen Ion + DG(20:1(11Z)/18:0/0:0) + Behenic acid; catalysed by triacylglycerol lipase (SDP1); EC 3.1.1.3
2. Water + DG(20:1(11Z)/18:0/0:0) => Hydrogen Ion + MG(0:0/18:0/0:0) + 11Z-Eicosenoic acid; catalysed by diglyceride lipase (?); EC 3.1.1.34/3.1.1.79
3. MG(0:0/18:0/0:0) => MG(18:0/0:0/0:0); spontaneous
4. Water + MG(18:0/0:0/0:0) => Glycerol + Stearic acid + Hydrogen Ion; catalysed by acylhydrolase (DSEL); EC 3.1.1.23
5. Glycerol + Adenosine triphosphate <=> Adenosine diphosphate + Hydrogen Ion + Glycerol 3-phosphate; catalysed by glycerol kinase (NHO1); EC 2.7.1.30
6. Transport: Glycerol 3-phosphate [Cytosol] => Glycerol 3-phosphate [Mitochondrial Inner Membrane]; transporter: glycerol 3-phosphate transporter (?)
7. Glycerol 3-phosphate + an electron-transfer quinone => Glycerone phosphate + electron-transfer quinol; catalysed by glycerol-3-phosphate dehydrogenase (SDP6); EC 1.1.5.3

## Linked pathways
diacylglycerol and triacylglycerol biosynthesis via TG(20:1(11Z)/18:0/22:0)

## Proteins
glycerol kinase (NHO1, Q9M8L4); acylhydrolase (DSEL, O49523); glycerol 3-phosphate transporter (?, Z0Z000); glycerol-3-phosphate dehydrogenase (SDP6, Q9SS48); diglyceride lipase (?, Z0Z000); triacylglycerol lipase (SDP1, Q9LZA6)

## Metabolites
11Z-Eicosenoic acid; Adenosine diphosphate; Adenosine triphosphate; Behenic acid; DG(20:1(11Z)/18:0/0:0); Glycerol; Glycerol 3-phosphate; Glycerone phosphate; Hydrogen Ion; MG(0:0/18:0/0:0); MG(18:0/0:0/0:0); Stearic acid; TG(20:1(11Z)/18:0/22:0); Water; an electron-transfer quinone; electron-transfer quinol

## References
PMID 22303259, PMID 21477884, PMID 14756771, PMID 12586344, PMID 11130712, PMID 27862469, PMID 11130713